D-Glutamine and D-glutamate metabolism in Neisseria meningitidis LNP21362
Subsystem of 1386087.3 (emmamglass/Bacterial_Pathogens_GENRE_Database), a genome-scale metabolic model of Neisseria meningitidis LNP21362. It holds 3 reactions and 4 genes.
The model file names no subsystems; reactions are grouped by the subsystem or pathway that their identifiers have in BiGG, VMH, KEGG or MetaCyc, so a group may be only a fragment of its pathway.
Gene identifiers with a prefix, such as ngk:NGK_1782, appear to be sequence matches in KEGG and can belong to other species.

- L-Glutamate <-> D-Glutamate in the cytosol. Glutamate Racemase (EC 5.1.1.3), encoded by ngk:NGK_1782.
- UDP-N-acetylmuramoyl-L-alanine + ATP + D-Glutamate -> UDP-N-acetylmuramoyl-L-alanyl-D-glutamate + ADP + Phosphate + H+ in the cytosol. UDP-N-acetylmuramoyl-L-alanine:D-glutamate ligase(ADP-forming) (EC 6.3.2.9), encoded by nme:NMB0420.
- UDP-MurNAc + ATP + L-Alanine -> UDP-N-acetylmuramoyl-L-alanine + ADP + Phosphate + H+ in the cytosol. UDP-N-acetylmuramate:L-alanine ligase (ADP-forming) (EC 6.3.2.8), encoded by sti:Sthe_1991 or nmp:NMBB_0464.

Genes: ngk:NGK_1782, sti:Sthe_1991, nmp:NMBB_0464, nme:NMB0420